AGORA 1.03 Streptococcus constellatus subsp. constellatus SK53: Peptide metabolism
Organism: Streptococcus constellatus subsp. constellatus SK53
18 reactions and 2 genes.

1. Hydrolysis of L-alanyl-L-aspartate (ALAASP1c)
   L-alanyl-L-aspartate + Water <=> L-alanine + L-aspartate(1-)  (cytosol)
   Genes: g.24158.CDS.599 or g.24158.CDS.1354

2. Hydrolysis of L-alanyl-L-glutamine (ALAGLN1c)
   L-alanyl-L-glutamine + Water <=> L-alanine + L-glutamine  (cytosol)
   Genes: g.24158.CDS.599 or g.24158.CDS.1354

3. Hydrolysis of L-alanyl-L-glutamate (ALAGLU1c)
   L-alanyl-L-glutamate + Water <=> L-alanine + L-glutamate(1-)  (cytosol)
   Genes: g.24158.CDS.599 or g.24158.CDS.1354

4. Hydrolysis of L-alanylglycine (ALAGLY1c)
   L-alanylglycine + Water <=> L-alanine + Glycine  (cytosol)
   Genes: g.24158.CDS.599 or g.24158.CDS.1354

5. Hydrolysis of L-alanyl-L-histidine (ALAHIS1c)
   L-alanyl-L-histidine + Water <=> L-alanine + L-histidine  (cytosol)
   Genes: g.24158.CDS.599 or g.24158.CDS.1354

6. Hydrolysis of L-alanyl-L-leucine (ALALEU1c)
   L-alanyl-L-leucine + Water <=> L-alanine + L-leucine  (cytosol)
   Genes: g.24158.CDS.599 or g.24158.CDS.1354

7. Hydrolysis of L-alanyl-L-threonine (ALATHR1c)
   L-alanyl-L-threonine + Water <=> L-alanine + L-threonine  (cytosol)
   Genes: g.24158.CDS.599 or g.24158.CDS.1354

8. Hydrolysis of L-methionyl-L-alanine (METALA1c)
   Water + L-methionyl-L-alanine <=> L-alanine + L-methionine  (cytosol)
   Genes: g.24158.CDS.599 or g.24158.CDS.1354

9. Hydrolysis of Glycyl-L-methionine (GLYMET1c)
   Glycyl-L-methionine + Water <=> Glycine + L-methionine  (cytosol)
   Genes: g.24158.CDS.599 or g.24158.CDS.1354

10. Hydrolysis of Glycyl-L-asparagine (GLYASN1c)
   Glycyl-L-asparagine + Water <=> L-asparagine + Glycine  (cytosol)
   Genes: g.24158.CDS.599 or g.24158.CDS.1354

11. Hydrolysis of Glycyl-L-aspartate (GLYASP1c)
   Glycyl-L-aspartate + Water <=> L-aspartate(1-) + Glycine  (cytosol)
   Genes: g.24158.CDS.599 or g.24158.CDS.1354

12. Hydrolysis of Glycyl-L-glutamine (GLYGLN1c)
   Glycyl-L-glutamine + Water <=> L-glutamine + Glycine  (cytosol)
   Genes: g.24158.CDS.599 or g.24158.CDS.1354

13. Hydrolysis of Glycyl-L-glutamate (GLYGLU1c)
   Glycyl-L-glutamate + Water <=> L-glutamate(1-) + Glycine  (cytosol)
   Genes: g.24158.CDS.599 or g.24158.CDS.1354

14. Hydrolysis of Glycylleucine (GLYLEUHYDROc), EC 3.4.11.2
   Glycylleucine + Water <=> Glycine + L-leucine  (cytosol)
   Genes: g.24158.CDS.599 or g.24158.CDS.1354

15. Hydrolysis of Glycylphenylalanine (GLYPHEHYc), EC 3.4.11.2, 3.4.13
   Glycylphenylalanine + Water <=> Glycine + L-phenylalanine  (cytosol)
   Genes: g.24158.CDS.599 or g.24158.CDS.1354

16. Hydrolysis of Prolylglycine (GLYPROPRO1c), EC 3.4.13.18
   Glycylproline + Water <=> Glycine + L-proline  (cytosol)
   Genes: g.24158.CDS.599 or g.24158.CDS.1354

17. Hydrolysis of Glycyl-L-tyrosine (GLYTYR1c)
   Glycyl-L-tyrosine + Water <=> Glycine + L-tyrosine  (cytosol)
   Genes: g.24158.CDS.599 or g.24158.CDS.1354

18. Gly-Cys aminopeptidase (AMPTASEGC)
   Gly-Cys + Water => L-cysteine + Glycine  (cytosol)
   Genes: g.24158.CDS.599 or g.24158.CDS.1354

Genes: g.24158.CDS.599, g.24158.CDS.1354